# Cardiolipin Biosynthesis CL(i-14:0/18:0/i-19:0/25:0) (SMP0698337)

Organism: Rattus norvegicus
Category: Metabolite Pathway / Metabolic
Propagated by homology from SMP0240303

## Summary
Cardiolipin (CL) is an important component of the inner mitochondrial membrane where it constitutes about 20% of the total lipid composition. It is essential for the optimal function of numerous enzymes that are involved in mitochondrial energy metabolism (Wikipedia). Cardiolipin biosynthesis occurs mainly in the mitochondria, but there also exists an alternative synthesis route for CDP-diacylglycerol that takes place in the endoplasmic reticulum. This second route may supplement this pathway. All membrane-localized enzymes are coloured dark green in the image. First, dihydroxyacetone phosphate (or glycerone phosphate) from glycolysis is used by the cytosolic enzyme glycerol-3-phosphate dehydrogenase [NAD(+)] to synthesize sn-glycerol 3-phosphate. Second, the mitochondrial outer membrane enzyme glycerol-3-phosphate acyltransferase esterifies an acyl-group to the sn-1 position of sn-glycerol 3-phosphate to form 1-acyl-sn-glycerol 3-phosphate (lysophosphatidic acid or LPA). Third, the enzyme 1-acyl-sn-glycerol-3-phosphate acyltransferase converts LPA into phosphatidic acid (PA or 1,2-diacyl-sn-glycerol 3-phosphate) by esterifying an acyl-group to the sn-2 position of the glycerol backbone. PA is then transferred to the inner mitochondrial membrane to continue cardiolipin synthesis. Fourth, magnesium-dependent phosphatidate cytidylyltransferase catalyzes the conversion of PA into CDP-diacylglycerol. Fifth, CDP-diacylglycerol--glycerol-3-phosphate 3-phosphatidyltransferase synthesizes phosphatidylglycerophosphate (PGP). Sixth, phosphatidylglycerophosphatase and protein-tyrosine phosphatase dephosphorylates PGP to form phosphatidylglycerol (PG). Last, cardiolipin synthase catalyzes the synthesis of cardiolipin by transferring a phosphatidyl group from a second CDP-diacylglycerol to PG. It requires a divalent metal cation cofactor.

## References
PMID 15057822, PMID 22673903, PMID 15489334, PMID 15632090